One subsystem of AGORA2 Escherichia coli KTE19, a genome-scale metabolic model of Escherichia coli KTE19, version 2.01: 30 reactions and 43 genes.

- L-homoserine + Succinyl-CoA → CoA + O-Succinyl-L-homoserine in the cytosol. homoserine O-succinyltransferase (EC 2.3.1.46), encoded by 1169338.3.3766.peg.
- L-cysteine + O-Succinyl-L-homoserine ⇌ L-cystathionine + H+ + Succinate in the cytosol. O-succinylhomoserine lyase reversible (EC 4.2.99.9), encoded by WP_000197201.1 or WE5_RS05710.
- L-cystathionine + H2O → L-homocysteine + Ammonium + Pyruvate in the cytosol. cystathionine b-lyase (EC 4.4.1.8), encoded by 1169338.3.2715_18.peg.
- S-Adenosyl-L-homocysteine + H2O ⇌ Adenosine + L-homocysteine in the cytosol. Adenosylhomocysteinase (EC 3.3.1.1), encoded by WP_016233921.1 or WE5_RS06260 or WP_016233690.1.
- L-homocysteine + L-serine → L-cystathionine + H2O in the cytosol. Cystathionine Beta-Synthase (EC 4.2.1.22), encoded by 1169338.3.2086_5.peg or 1169338.3.2092_5.peg.
- 5-Methyltetrahydrofolate + L-homocysteine → H+ + L-methionine + 5,6,7,8-Tetrahydrofolate in the cytosol. Methionine Synthase (EC 2.1.1.13), encoded by 1169338.3.3771.peg.
- ATP + H2O + L-methionine → S-Adenosyl-L-methionine + phosphate + Diphosphate in the cytosol. Methionine Adenosyltransferase (EC 2.5.1.6), encoded by WE5_RS10775.
- 5 Methyltetrahydropteroyltri L glutamate + S-Adenosyl-L-homocysteine + H+ ⇌ S-Adenosyl-L-methionine + Tetrahydropteroyltri L glutamate in the cytosol. Methyltransferase (EC 2.1.1.-), encoded by WP_016233685.1 or WE5_RS06320.
- S-Adenosyl-L-methionine + (S)-Coclaurine ⇌ S-Adenosyl-L-homocysteine + H+ + (S)-N-Methylcoclaurine in the cytosol. S-adenosyl-L-methionine:(S)-coclaurine-N-methyltransferase, encoded by WP_001286540.1 or WE5_RS18260.
- S-Adenosyl-L-homocysteine + H2O ⇌ Adenine + S-Ribosyl-L-homocysteine in the cytosol. S-adenosylhomocysteine nucleosidase reversible (EC 3.2.2.9), encoded by WE5_RS02590 and WE5_RS02590.
- S-Ribosyl-L-homocysteine → 4,5-dihydroxy-2,3-pentanedione + L-homocysteine in the cytosol. S-ribosylhomocysteine cleavage enzyme (EC 4.4.1.21), encoded by WE5_RS12065 or WP_016233486.1.
- 5 Methyltetrahydropteroyltri L glutamate + L-homocysteine → L-methionine + Tetrahydropteroyltri L glutamate in the cytosol. 5 methyltetrahydropteroyltriglutamate homocysteine S methyltransferase (EC 2.1.1.14), encoded by 1169338.3.3563_18.peg.
- H2O + L-methionine → 2-Oxobutanoate + Methanethiol + Ammonium in the cytosol. methionine g lyase (EC 4.4.1.11), encoded by WE5_RS16000.
- H2O + O-Succinyl-L-homoserine ⇌ 2-Oxobutanoate + H+ + Ammonium + Succinate in the cytosol. O-succinylhomoserine lyase (elimination), reversible (EC 4.2.99.9), encoded by WE5_RS05710 or WP_000197201.1.
- L-methionine ⇌ 2-Aminobut-2-enoate + Methanethiol in the cytosol. L-methionine methanethiol-lyase, encoded by WE5_RS16000.
- L-Methionine Sulfoxide + Reduced thioredoxin ⇌ H2O + L-methionine + Oxidized thioredoxin in the cytosol. L-methionine-S-oxide reductase, reversible (EC 1.8.4.13, 1.8.4.14), encoded by WE5_RS04135.
- O-Acetyl-L-serine + Reduced thioredoxin + thiosulfate(2-) ⇌ Acetate + L-cysteine + H+ + Sulfite + Oxidized thioredoxin in the cytosol. cysteine synthase (Thiosulfate) (EC 2.5.1.47), encoded by WE5_RS13410.
- L-cysteine + H2O → Hydrogen sulfide + Ammonium + Pyruvate in the cytosol. Cysteine Desulfhydrase (EC 4.4.1.1), encoded by WE5_RS10385 or WP_001314161.1.
- O-Acetyl-L-serine + Hydrogen sulfide → Acetate + L-cysteine + H+ in the cytosol. cysteine synthase (EC 2.5.1.47), encoded by 1169338.3.2086_5.peg or 1169338.3.2092_5.peg.
- 2-Oxoglutarate + L-cysteine ⇌ L-glutamate + 3-mercaptopyruvate in the cytosol. Cysteine Transaminase (EC 2.6.1.1, 2.6.1.3), encoded by WP_000612051.1.
- 2-keto-4-methylthiobutyrate + L-glutamate → 2-Oxoglutarate + L-methionine in the cytosol. 2-keto-4-methylthiobutyrate transamination (EC 2.6.1.5, 2.6.1.57), encoded by WE5_RS00445.
- 3-mercaptopyruvate + Sulfite → Pyruvate + thiosulfate(2-) in the cytosol. 3-Mercaptopyruvate:Cyanide Sulfurtransferase (EC 2.8.1.2), encoded by WE5_RS22640 or WP_000951218.1.
- 3-Sulfolactate ⇌ H+ + Pyruvate + Sulfite in the cytosol. 3-sulfolactate bisulfite-lyase, encoded by WP_001237802.1 or WE5_RS17295.
- 3-Mercaptolactate + NAD+ ⇌ H+ + 3-mercaptopyruvate + NADH in the cytosol. 3-Mercaptolactate:NAD+ Oxidoreductase (EC 1.1.1.27), encoded by WE5_RS07425.
- hydrogen cyanide + 3-mercaptopyruvate → H+ + Pyruvate + thiocyanate in the cytosol. 3-Mercaptopyruvate Sulfurtransferase (EC 2.8.1.2), encoded by WP_000951218.1 or WE5_RS22640.
- O-Acetyl-L-homoserine + L-cysteine → Acetate + L-cystathionine + H+ in the cytosol. O-Acetyl-L-homoserine succinate-lyase (adding cysteine) (EC 2.5.1.48), encoded by 1169338.3.3693.peg.
- 3 S-Adenosyl-L-methionine ⇌ 3 5-Methylthioadenosine + 4 H+ + Nicotianamine in the cytosol. S-adenosyl-L-methionine:S-adenosyl-L-methionine 3-amino-3-carboxypropyltransferase, encoded by WE5_RS13410.
- Phosphoadenosine phosphosulfate + Reduced thioredoxin → 2 H+ + adenosine 3,5-bismonophosphate(4-) + Sulfite + Oxidized thioredoxin in the cytosol. RE3009C, encoded by (WE5_RS11700 and unknown gene) or (WP_000526507.1 or WP_000213028.1 or WP_000534660.1).
- Acetyl-CoA + L-serine → O-Acetyl-L-serine + CoA in the cytosol. Serine acetyltransferase (EC 2.3.1.30), encoded by 1169338.3.2216_1.peg or 1169338.3.3346_1.peg or 1169338.3.4567_4.peg.
- L-serine → Ammonium + Pyruvate in the cytosol. L-Serine Ammonia-Lyase Ec:4.3.1.17, encoded by WP_000624298.1 or ((WE5_RS09850 or WE5_RS11525 or WE5_RS16520) and (WE5_RS16520 or WE5_RS11525 or WE5_RS09850)).

Subsystem: Methionine and cysteine metabolism